Purine catabolism in Edwardsiella tarda C07 087
Subsystem of AGORA2 Edwardsiella tarda C07 087, a genome-scale metabolic model of Edwardsiella tarda C07 087, version 2.01. It holds 14 reactions and 25 genes.

- 5-amino-1-(5-phospho-D-ribosyl)imidazole-4-carboxylate + H+ -> 5-amino-1-(5-phospho-D-ribosyl)imidazole + CO2 in the cytosol. 5aizc decarboxylase (EC 4.1.1.21), encoded by (ETAC_RS13040 and ETAC_RS13045) or ETAC_RS13045 or ETAC_RS13040.
- 5-Hydroxyisourate + H2O <-> 5-Hydroxy-2-oxo-4-ureido-2,5-dihydro-1H-imidazole-5-carboxylate + H+ in the cytosol. 5-Hydroxyisourate amidohydrolase, encoded by pyrC or ETAC_RS10005.
- Adenosine + H2O + H+ -> Inosine + Ammonium in the cytosol. Adenosine Deaminase (EC 3.5.4.4), encoded by L1P05_RS14295 or ETAC_RS07880 or ETAC_RS14370 or add.
- Inosine + phosphate <-> Hypoxanthine + alpha-D-Ribose 1-phosphate in the cytosol. Purine-Nucleoside Phosphorylase (Inosine) (EC 2.4.2.1, 2.4.2.15), encoded by ETAC_RS02425 or ETAC_RS13380 or (WP_015462197.1 or deoD).
- Deoxyinosine + phosphate <-> 2-Deoxy-D-ribose 1-phosphate + Hypoxanthine in the cytosol. Purine-Nucleoside Phosphorylase (Deoxyinosine) (EC 2.4.2.1, 2.4.2.4), encoded by ETAC_RS02425 or ETAC_RS13380 or (deoD or WP_015462197.1).
- 2-deoxyadenosine + phosphate <-> 2-Deoxy-D-ribose 1-phosphate + Adenine in the cytosol. Purine-Nucleoside Phosphorylase (Deoxyadenosine) (EC 2.4.2.1), encoded by ETAC_RS02425 or ETAC_RS13380 or (deoD or WP_015462197.1).
- Deoxyguanosine + phosphate <-> 2-Deoxy-D-ribose 1-phosphate + Guanine in the cytosol. Purine-Nucleoside Phosphorylase (Deoxyguanosine) (EC 2.4.2.1, 2.4.2.4), encoded by ETAC_RS02425 or ETAC_RS13380 or (WP_015462197.1 or deoD).
- Guanine + H2O + H+ -> Ammonium + Xanthine in the cytosol. Guanine Deaminase (EC 3.5.4.3), encoded by (ETAC_RS10235 or ETAC_RS04145 or guaD or WP_041692715.1 or ETAC_RS15105) or (add or ETAC_RS14370 or ETAC_RS07880 or L1P05_RS14295).
- Diphosphate + Xanthosine 5-phosphate <-> 5-Phospho-alpha-D-ribose 1-diphosphate + Xanthine in the cytosol. Xanthine phosphoribosyltransferase, reversible (EC 2.4.2.22, 2.4.2.8), encoded by ETAC_RS03310 or ETAC_RS03905 or gpt.
- H2O + NAD+ + Xanthine -> H+ + NADH + Urate in the cytosol. Xanthine:NAD+ Oxidoreductase (EC 1.17.1.4), encoded by ETAC_RS02920 and ETAC_RS02930 and ETAC_RS02925.
- Guanosine + phosphate <-> Guanine + alpha-D-Ribose 1-phosphate in the cytosol. Purine-Nucleoside Phosphorylase (Guanosine) (EC 2.4.2.1, 2.4.2.15), encoded by ETAC_RS02425 or ETAC_RS13380 or (WP_015462197.1 or deoD).
- Nebularine + phosphate <-> Purine + alpha-D-Ribose 1-phosphate in the cytosol. Purine nucleoside:orthophosphate ribosyltransferase, encoded by deoD or WP_015462197.1.
- Adenosine + H2O -> Adenine + D-ribose in the cytosol. adenosine hydrolase (EC 3.2.2.8), encoded by ETAC_RS12655.
- H2O + IMP -> Inosine + phosphate in the cytosol. 5-Nucleotidase (IMP) (EC 3.1.3.5, 3.1.3.99), encoded by ETAC_RS04965.

Genes: ETAC_RS13040, ETAC_RS13045, pyrC, ETAC_RS10005, L1P05_RS14295, ETAC_RS07880, ETAC_RS14370, add, ETAC_RS12655, ETAC_RS10235, ETAC_RS04145, guaD, WP_041692715.1, ETAC_RS15105, ETAC_RS04965, deoD, WP_015462197.1, ETAC_RS02425, ETAC_RS13380, ETAC_RS03310, ETAC_RS03905, gpt, ETAC_RS02920, ETAC_RS02930, ETAC_RS02925